# Quorum sensing - Helicobacter pylori Lithuania75
KEGG pathway hph02024
Organism: Helicobacter pylori Lithuania75 (Prokaryotes > Bacteria > Campylobacterota > Helicobacter)
Projected from a reference pathway through KEGG orthologs, so not all of it need apply to this organism.
Class: Cellular Processes > Cellular community - prokaryotes

Quorum sensing (QS) is a regulatory system that allows bacteria to share information about cell density and adjust gene expression accordingly. All QS bacteria produce and release chemical signal molecules called autoinducers (AIs) that increase in concentration as a function of cell density. The most commonly studied AIs belong to one of the following three categories: acylated homoserine lactones, also referred to as AI-1, used by Gram-negative bacteria; peptide signals, used by Gram-positive bacteria; and AI-2, used by both Gram-negative and Gram-positive bacteria. QS can be divided into at least 4 steps: production of AIs by the bacterial cell; release of AIs, either actively or passively, into the surrounding environment; recognition of AIs by specific receptors; and leading to changes in gene regulation once they exceed a threshold concentration. The processes controlled by QS include virulence, competence, conjugation, antibiotic production, motility, sporulation, and biofilm formation.

[Interactions and regulation (reference wiring, genes placed by orthology)]
* HPLT_00565 [luxS] is linked to R-THMF (relation type not given).

[Genes]
* HPLT_00565: S-ribosylhomocysteinase [K07173; EC 4.4.1.21]
* HPLT_06440: anthranilate synthase component I [K01657; EC 4.1.3.27]
* HPLT_06435: anthranilate synthase component II [K01658; EC 4.1.3.27]
* HPLT_00705: phospho-2-dehydro-3-deoxyheptonate aldolase [K01626; EC 2.5.1.54]
* ribA (HPLT_04050): GTP cyclohydrolase II [K01497; EC 3.5.4.25]
* HPLT_07500: riboflavin biosynthesis protein [K11752; EC 3.5.4.26, 1.1.1.193]
* HPLT_07185: putative inner membrane protein translocase component YidC [K03217]
* secE (HPLT_06015): preprotein translocase subunit SecE [K03073]
* secG (HPLT_06300): preprotein translocase subunit SecG [K03075]
* secY (HPLT_06525): preprotein translocase subunit SecY [K03076]
* yajC (HPLT_07945): preprotein translocase subunit YajC [K03210]
* HPLT_03965: preprotein translocase subunit SecA [K03070; EC 7.4.2.8]
* HPLT_03845: cell division protein (ftsY) [K03110]
* HPLT_05735: signal recognition particle protein [K03106; EC 3.6.5.4]
